SRR9274711.asm1 (Gibbons-Lab/2021_microbiome_course_data): PEP-dependent transporter
Organism: an organism or community that the file does not name
3 reactions and 2 genes.
The model file names no subsystems; reactions are grouped by the subsystem or pathway that their identifiers have in BiGG, VMH, KEGG or MetaCyc, so a group may be only a fragment of its pathway.

- L-fuculose [extracellular space] + Phosphoenolpyruvate [cytosol] -> L-Fuculose 1-phosphate [cytosol] + Pyruvate [cytosol]. FUCpts, no gene assigned.
- Alpha D-glucose [extracellular space] + Phosphoenolpyruvate [cytosol] -> Alpha-D-glucose 6 phosphate [cytosol] + Pyruvate [cytosol]. GLCADpts, encoded by k141_22_16.
- Phosphoenolpyruvate [cytosol] + D-Sorbitol [extracellular space] -> Pyruvate [cytosol] + D-Sorbitol 6-phosphate [cytosol]. D-sorbitol transport via PEP:Pyr PTS, encoded by k141_1_19.